One subsystem of AGORA2 Cutibacterium acnes HL087PA3, a genome-scale metabolic model of Cutibacterium acnes HL087PA3, version 2.01: 37 reactions and 27 genes.

1. alcophosphamide:NAD+ oxidoreductase
   Aldophosphamide + H+ + NADH <=> Alcophosphamide + NAD+  (cytosol)
   Genes: WP_002520084.1 or WP_002515577.1 or HMPREF9581_RS02445 or HMPREF9581_RS09380 or HMPREF9581_RS10990 or HMPREF9581_RS06940

2. 2-carboxybenzaldehyde dehydrogenase
   H2O + NAD+ + o-Formylbenzoic acid <=> 2 H+ + NADH + Phthalate  (cytosol)
   Genes: HMPREF9581_RS07995 or WP_002517116.1

3. 2-Hydroxy-6-oxo-6-(2-carboxyphenyl)-hexa-2,4-dienoate hydrolase
   2-Hydroxy-6-oxo-6-(2-carboxyphenyl)-hexa-2,4-dienoate + H2O <=> H+ + 2-Oxopent-4-enoate + Phthalate  (cytosol)
   Genes: HMPREF9581_RS07540

4. 2-Hydroxy-6-oxo-(2-aminophenyl)-hexa-2,4-dienoate benzoylhydrolase
   2-Hydroxy-6-oxo-(2-aminophenyl)-hexa-2,4-dienoate + H2O <=> anthranilate + H+ + 2-Oxopent-4-enoate  (cytosol)
   Genes: HMPREF9581_RS07540

5. 2-Hydroxy-6-oxo-octa-2,4-dienoate acylhydrolase
   2-Hydroxy-6-oxo-octa-2,4-dienoate + H2O <=> H+ + 2-Oxopent-4-enoate + Propionate  (cytosol)
   Genes: HMPREF9581_RS07540

6. cis-1,2-dihydronaphthalene-1,2-diol:NAD+ 1,2-oxidoreductase
   cis-1,2-Dihydroxy-1,2-dihydro-8-methylnaphthalene + NAD+ <=> 1,2-Dihydroxy-8-methylnaphthalene + H+ + NADH  (cytosol)
   Genes: WP_002524792.1

7. Acetyl-CoA:chloramphenicol O3-acetyltransferase
   Acetyl-CoA + Chloramphenicol <=> Chloramphenicol 3-acetate + CoA  (cytosol)
   Genes: HMPREF9581_RS03160

8. cis-1,2-dihydronaphthalene-1,2-diol:NAD+ 1,2-oxidoreductase
   cis-1,2-Dihydroxy-1,2-dihydro-7-hydroxymethylnaphthalene + NAD+ <=> 1,2-Dihydroxy-7-hydroxymethylnaphthalene + H+ + NADH  (cytosol)
   Genes: WP_002524792.1

9. cis-1,2-dihydronaphthalene-1,2-diol:NAD+ 1,2-oxidoreductase
   cis-1,2-Dihydronaphthalene-1,2-diol + NAD+ <=> Naphthalene-1,2-Diol + H+ + NADH  (cytosol)
   Genes: WP_002524792.1

10. cis-3-Chloro-2-propene-1-ol:NAD+ oxidoreductase
   cis-3-Chloro-2-propene-1-ol + NAD+ <=> cis-3-Chloroallyl aldehyde + H+ + NADH  (cytosol)
   Genes: WP_002520084.1 or WP_002515577.1 or HMPREF9581_RS02445 or HMPREF9581_RS09380 or HMPREF9581_RS10990 or HMPREF9581_RS06940

11. Cyromazine hydrolase
   Cyclopropylmelamine + H2O + H+ <=> N-Cyclopropylammeline + Ammonium  (cytosol)
   Genes: HMPREF9581_RS04690

12. N-Cyclopropylammeline Hydrolase
   N-Cyclopropylammeline + H2O + H+ <=> N-Cyclopropylammelide + Ammonium  (cytosol)
   Genes: HMPREF9581_RS04690

13. N-Cyclopropylammelide Hydrolase
   N-Cyclopropylammelide + H2O + H+ <=> Cyanuric acid + Cyclopropylamine  (cytosol)
   Genes: HMPREF9581_RS04690

14. Dichloromethane chloride-lyase (chloride-hydrolysing)
   Dichloromethane + H2O <=> 2 Hydrochloric Acid + formaldehyde  (cytosol)
   Genes: HMPREF9581_RS08550

15. formaldehyde:NAD+ oxidoreductase (mycothiol-formylating)
   formaldehyde + Mycothiol + NAD+ <=> H+ + NADH + S-Formylmycothiol  (cytosol)
   Genes: HMPREF9581_RS07995 or WP_002517116.1

16. 5-deoxy-5-fluorocytidine aminohydrolase
   5-Deoxy-5-fluorocytidine + H2O + H+ <=> 5-Deoxy-5-fluorouridine + Ammonium  (cytosol)
   Genes: HMPREF9581_RS03865

17. 2,6-dioxo-6-phenylhexanoate:NADP+ delta2-oxidoreductase
   2,6-Dioxo-6-phenylhexanoate + NADP+ <=> 2,6-Dioxo-6-phenylhexa-3-enoate + H+ + NADPH  (cytosol)
   Genes: HMPREF9581_RS03085

18. 5-fluorouridine monophosphate:diphosphate phospho-alpha-D-ribosyl-transferase
   5-Fluorouracil + H+ + 5-Phospho-alpha-D-ribose 1-diphosphate <=> 5-Fluorouridine monophosphate + Diphosphate  (cytosol)
   Genes: WP_002519427.1 or HMPREF9581_RS04800 or WP_002515373.1

19. ATP:guanidinoethyyl-methyl-phosphate phosphotransferase
   ATP + Guanidinoethyl methyl phosphate <=> ADP + H+ + N-Phosphoguanidinoethyl methyl phosphate  (cytosol)
   Genes: HMPREF9581_RS07885

20. 3-(hydroxyamino)phenol hydroxymutase
   3-Hydroxyaminophenol <=> Aminohydroquinone  (cytosol)
   Genes: WP_002524539.1

21. Trichloroethanol:NAD+ Oxidoreductase, EC 1.1.1.1
   Chloral Hydrate + H+ + NADH => Trichloroethanol + H2O + NAD+  (cytosol)
   Genes: WP_002515577.1 or WP_002520084.1 or HMPREF9581_RS09380 or HMPREF9581_RS02445 or HMPREF9581_RS06940 or HMPREF9581_RS10990

22. 4-Hydroxymethylsalicylaldehyde: NAD+ Oxidoreductase
   2-Hydroxy-4-hydroxymethyl-benzaldehyde + H2O + NAD+ <=> 4-Hydroxymethylsalicylate + 2 H+ + NADH  (cytosol)
   Genes: WP_002517116.1 or HMPREF9581_RS07995

23. 1-Hydroxy-2-naphthaldehyde: NAD+ Oxidoreductase
   1-Hydroxy-2-naphthaldehyde + H2O + NAD+ <=> 1-Hydroxy-2-naphthoate + 2 H+ + NADH  (cytosol)
   Genes: WP_002517116.1 or HMPREF9581_RS07995

24. 4-hydroxy-5-phenyltetrahydro-1,3-oxazin-2-one:NAD+ oxidoreductase
   4-Hydroxy-5-phenyltetrahydro-1,3-oxazin-2-one + NAD+ <=> 5-Phenyl-1,3-oxazinane-2,4-dione + H+ + NADH  (cytosol)
   Genes: HMPREF9581_RS06940 or HMPREF9581_RS10990 or HMPREF9581_RS09380 or HMPREF9581_RS02445 or WP_002520084.1 or WP_002515577.1

25. 4-Isopropenyl-2-oxy-cyclohexanecarboxyl-CoA Hydrolase
   4-Isopropenyl-2-ketocyclohexane-1-carboxyl-CoA + H2O <=> 3-Isopropenylpimelyl-CoA + H+  (cytosol)
   Genes: HMPREF9581_RS07540

26. ATP:5-methyldeoxycytidine-5-phosphate phosphotransferase
   ATP + Deoxy-5-methylcytidylate <=> 5-Methyldeoxycytidine diphosphate + ADP  (cytosol)
   Genes: WP_002519292.1

27. 3-Methylsalicylaldehyde: NAD+ Oxidoreductase
   H2O + 2-Hydroxy-3-methylbenzaldehyde + NAD+ <=> 3-Methylsalicylate + 2 H+ + NADH  (cytosol)
   Genes: WP_002517116.1 or HMPREF9581_RS07995

28. 1-Naphthaldehyde: NAD+ Oxidoreductase
   1-Naphthaldehyde + H2O + NAD+ <=> alpha-Naphthoic acid + 2 H+ + NADH  (cytosol)
   Genes: HMPREF9581_RS07995 or WP_002517116.1

29. 2-Naphthaldehyde: NAD+ Oxidoreductase
   2-Naphthaldehyde + H2O + NAD+ <=> beta-Naphthoic acid + 2 H+ + NADH  (cytosol)
   Genes: HMPREF9581_RS07995 or WP_002517116.1

30. 6-oxocyclohex-1-ene-1-carbonyl-CoA hydrolase (decyclizing)
   6-Ketoxycyclohex-1-ene-1-carboxyl-CoA + 2 H2O <=> 3-Hydroxypimelyl-CoA + H+  (cytosol)
   Genes: HMPREF9581_RS07540

31. 6-Oxo-2-hydroxy-7-(4-chlorophenyl)-3,8,8-trichloroocta-2E,4E,7E-trienoate hydrolase
   6-Oxo-2-hydroxy-7-(4-chlorophenyl)-3,8,8-trichloroocta-2E,4E,7E- trienoate + H2O <=> 2-(4-Chlorophenyl)-3,3-dichloropropenoate + H+ + 2-Hydroxy-3-chloropenta-2,4-dienoate  (cytosol)
   Genes: HMPREF9581_RS07540

32. Pentanamide amidohydrolase
   H2O + Pentanamide <=> Valeric Acid + Ammonium  (cytosol)
   Genes: WP_002524674.1 or WP_002513006.1

33. 2-phenyl-1,3-propanediol monocarbamate:NAD+ oxidoreductase
   2-Phenyl-1,3-propanediol monocarbamate + NAD+ <=> 3-Carbamoyl-2-phenylpropionaldehyde + H+ + NADH  (cytosol)
   Genes: HMPREF9581_RS06940 or HMPREF9581_RS10990 or HMPREF9581_RS09380 or HMPREF9581_RS02445 or WP_002520084.1 or WP_002515577.1

34. Styrene-oxide isomerase
   Styrene oxide <=> phenylacetaldehyde  (cytosol)
   Genes: WP_002515075.1

35. trans-3-Chloro-2-propene-1-ol:NAD+ oxidoreductase
   NAD+ + trans-3-Chloro-2-propene-1-ol <=> H+ + NADH + trans-3-Chloroallyl aldehyde  (cytosol)
   Genes: HMPREF9581_RS09380 or HMPREF9581_RS02445 or WP_002515577.1 or WP_002520084.1 or HMPREF9581_RS06940 or HMPREF9581_RS10990

36. 6-thioinosine 5-monophosphate:NAD+ oxidoreductase
   6-Thioinosine 5-monophosphate + H2O + NAD+ <=> 6-Thioxanthine 5-monophosphate + H+ + NADH  (cytosol)
   Genes: WP_002525125.1

37. ATP:viomycin O-phosphotransferase
   ATP + Viomycin <=> ADP + H+ + O-Phosphoviomycin  (cytosol)
   Genes: WP_002522165.1 or WP_002515033.1

Genes: WP_002520084.1, WP_002515577.1, HMPREF9581_RS02445, HMPREF9581_RS09380, HMPREF9581_RS10990, HMPREF9581_RS06940, HMPREF9581_RS07995, WP_002517116.1, WP_002524792.1, HMPREF9581_RS03160, HMPREF9581_RS04690, HMPREF9581_RS08550, HMPREF9581_RS03865, HMPREF9581_RS03085, WP_002519427.1, HMPREF9581_RS04800, WP_002515373.1, HMPREF9581_RS07885, WP_002524539.1, HMPREF9581_RS07540, WP_002519292.1, WP_002524674.1, WP_002513006.1, WP_002515075.1, WP_002525125.1, WP_002522165.1, WP_002515033.1

Subsystem: Xenobiotics metabolism